# Glycolysis and Pyruvate Dehydrogenase (SMP0557416)

Organism: Escherichia coli O113:H21
Category: Metabolite Pathway / Metabolic

## Description
Fructose metabolism begins with the transport of beta-D-glucose 6-phosphate through a glucose PTS permease. This compound is isomerized by a glucose-6-phosphate isomerase resulting in fructose 6-phosphate. This compound can be phosphorylated by two different enzymes: a pyridoxal phosphatase/fructose 1,6-bisphosphatase or an ATP-driven 6-phosphofructokinase-1, resulting in fructose 1,6-biphosphate. This compound can either react with a fructose bisphosphate aldolase class 1 resulting in D-glyceraldehyde 3-phosphate and dihydroxyacetone phosphate or through a fructose biphosphate aldolase class 2 resulting in D-glyceraldehyde 3-phosphate. This compound can then either react in a reversible triosephosphate isomerase resulting in dihydroxyacetone phosphate or react with a phosphate through an NAD-dependent glyceraldehyde 3-phosphate dehydrogenase resulting in glyceric acid 1,3-biphosphate. This compound is dephosphorylated by a phosphoglycerate kinase resulting in 3-phosphoglyceric acid. This compound, in turn, can either react with a 2,3-bisphosphoglycerate-independent phosphoglycerate mutase or a 2,3-bisphosphoglycerate-independent phosphoglycerate mutase resulting in 2-phospho-D-glyceric acid. This compound interacts with an enolase resulting in a phosphoenolpyruvic acid and water. Phosphoenolpyruvic acid can react either through an AMP-driven phosphoenoylpyruvate synthase or an ADP-driven pyruvate kinase protein complex resulting in pyruvic acid. The pyruvic acid reacts with CoA through an NAD-driven pyruvate dehydrogenase complex resulting in carbon dioxide and an acetyl-CoA which gets incorporated into the TCA cycle pathway.

## References
PMID 6235149, PMID 6310120, PMID 9097039, PMID 2546007, PMID 9278503, PMID 16738553, PMID 8905232, PMID 4942326, PMID 2513001, PMID 16516921, PMID 2674937, PMID 9023191, PMID 9097040, PMID 24745552, PMID 6092857, PMID 8346018, PMID 3135464, PMID 1964486